Pathway: Arginine biosynthesis - Leisingera sp. M523
KEGG pathway leim00220
Organism: Leisingera sp. M523 (Prokaryotes > Bacteria > Alphaproteobacteria > Leisingera)
The steps and any description are KEGG's general ones. This genome's genes are matched to them by orthology.
Class: Metabolism > Amino acid metabolism

[Ornithine biosynthesis, glutamate => ornithine (module M00028, complete in this genome)]
(1) L-Glutamate => N-Acetyl-L-glutamate. Acetyl-CoA + L-Glutamate <=> CoA + N-Acetyl-L-glutamate (R00259, EC 2.3.1.1). Catalysed by glutamate N-acetyltransferase / amino-acid N-acetyltransferase: argJ (K3557_19055).
(2) N-Acetyl-L-glutamate => N-Acetyl-L-glutamate 5-phosphate. ATP + N-Acetyl-L-glutamate <=> ADP + N-Acetyl-L-glutamate 5-phosphate (R02649, EC 2.7.2.8). Catalysed by acetylglutamate kinase: argB (K3557_16520).
(3) N-Acetyl-L-glutamate 5-phosphate => N-Acetyl-L-glutamate 5-semialdehyde. N-Acetyl-L-glutamate 5-semialdehyde + Orthophosphate + NADP+ <=> N-Acetyl-L-glutamate 5-phosphate + NADPH + H+ (R03443, EC 1.2.1.38). Catalysed by N-acetyl-gamma-glutamyl-phosphate reductase: argC (K3557_08150).
(4) N-Acetyl-L-glutamate 5-semialdehyde => N-Acetylornithine. N-Acetylornithine + 2-Oxoglutarate <=> N-Acetyl-L-glutamate 5-semialdehyde + L-Glutamate (R02283, EC 2.6.1.11). Catalysed by acetylornithine/N-succinyldiaminopimelate aminotransferase: K3557_04500.
(5) N-Acetylornithine => L-Ornithine. N-Acetylornithine + H2O <=> Acetate + L-Ornithine (R00669, EC 3.5.1.16). Catalysed by acetylornithine deacetylase: argE (K3557_11575). Alternatively: N-Acetylornithine + L-Glutamate <=> L-Ornithine + N-Acetyl-L-glutamate (R02282, EC 2.3.1.35). Catalysed by glutamate N-acetyltransferase / amino-acid N-acetyltransferase: argJ.

[Arginine biosynthesis, ornithine => arginine (module M00844, complete in this genome)]
(1) Carbamoyl phosphate + L-Ornithine => L-Citrulline. Carbamoyl phosphate + L-Ornithine <=> Orthophosphate + L-Citrulline (R01398, EC 2.1.3.3). Catalysed by ornithine carbamoyltransferase: argF (K3557_04505).
(2) L-Citrulline + L-Aspartate => N-(L-Arginino)succinate. ATP + L-Citrulline + L-Aspartate <=> AMP + Diphosphate + N-(L-Arginino)succinate (R01954, EC 6.3.4.5). Catalysed by argininosuccinate synthase: K3557_18880.
(3) N-(L-Arginino)succinate => L-Arginine + Fumarate. N-(L-Arginino)succinate <=> Fumarate + L-Arginine (R01086, EC 4.3.2.1). Catalysed by argininosuccinate lyase: argH (K3557_14390).

[Ornithine-ammonia cycle (module M00978, partly present)]
(1) Ammonia => L-Glutamine. ATP + L-Glutamate + Ammonia <=> ADP + Orthophosphate + L-Glutamine (R00253, EC 6.3.1.2). Catalysed by glutamine synthetase: K3557_02985, K3557_05915, K3557_05925, glnA (K3557_07590), K3557_13885, K3557_13990.
(2) L-Glutamine => Carbamoyl phosphate. 2 ATP + L-Glutamine + HCO3- + H2O <=> 2 ADP + Orthophosphate + L-Glutamate + Carbamoyl phosphate (R00575, EC 6.3.5.5). Catalysed by carbamoyl-phosphate synthase large subunit: carB (K3557_04320); carbamoyl-phosphate synthase small subunit: carA (K3557_03575).
(3) Carbamoyl phosphate => L-Citrulline. Reaction R01398 (argF), as in step 1 of module M00844.
(4) L-Citrulline => N-(L-Arginino)succinate. Reaction R01954 (K3557_18880), as in step 2 of module M00844.
(5) N-(L-Arginino)succinate => L-Arginine. Reaction R01086 (argH), as in step 3 of module M00844.
(6) L-Arginine => CO2 + Ammonia. Reaction R13308. No gene is listed for this step.

[Further reactions]
* N-Acetyl-L-citrulline => L-Citrulline. N-Acetyl-L-citrulline + H2O <=> Acetate + L-Citrulline (R09107, EC 3.5.1.16). Catalysed by acetylornithine deacetylase: argE.
* L-Arginine => L-Ornithine + Urea. L-Arginine + H2O <=> L-Ornithine + Urea (R00551, EC 3.5.3.1). Catalysed by arginase: rocF (K3557_08505).
* L-Glutamate <=> Ammonia. L-Glutamate + NAD+ + H2O <=> 2-Oxoglutarate + Ammonia + NADH + H+ (R00243, EC 1.4.1.3). Catalysed by glutamate dehydrogenase (NAD(P)+): K3557_12435.
* L-Glutamate <=> Ammonia. L-Glutamate + NADP+ + H2O <=> 2-Oxoglutarate + Ammonia + NADPH + H+ (R00248, EC 1.4.1.3). Catalysed by glutamate dehydrogenase (NAD(P)+): K3557_12435.
* L-Glutamine => Ammonia. L-Glutamine + H2O <=> L-Glutamate + Ammonia (R00256, EC 3.5.1.2, 6.3.5.5). Catalysed by carbamoyl-phosphate synthase large subunit: carB; carbamoyl-phosphate synthase small subunit: carA; phosphoribosylformylglycinamidine synthase subunit PurQ / glutaminase: purQ (K3557_07070).
* Urea-1-carboxylate => CO2. Urea-1-carboxylate + H2O <=> 2 CO2 + 2 Ammonia (R00005, EC 3.5.1.54). Catalysed by allophanate hydrolase: K3557_05155.
* 2-Oxoglutarate => L-Glutamate. L-Aspartate + 2-Oxoglutarate <=> Oxaloacetate + L-Glutamate (R00355, EC 2.6.1.1). Catalysed by aspartate aminotransferase: K3557_05720; aspartate aminotransferase: K3557_16040.

[Modules complete in this genome]
* Ornithine biosynthesis, glutamate => ornithine (M00028)
* Arginine biosynthesis, ornithine => arginine (M00844)
